iSFxv_1172 (pascalaldo/bigg_models_data): Nucleotide Salvage Pathway
Organism: an organism or community that the file does not name
137 reactions and 72 genes.

1. 2',3'-cyclic-nucleotide phosphodiesterase (UMP) (periplasm) (23PDE2pp), EC 3.1.4.16
   2',3'-Cyclic UMP + H2O → 3'-UMP + H+  (periplasm)
   Genes: SFxv_4662

2. 3'-nucleotidase (UMP) (periplasm) (3NTD2pp), EC 3.1.3.6
   3'-UMP + H2O → Uridine + Phosphate  (periplasm)
   Genes: SFxv_4662

3. 2',3'-cyclic-nucleotide phosphodiesterase (CMP) (periplasm) (23PDE4pp), EC 3.1.4.16
   2',3'-Cyclic CMP + H2O → 3'-cmp + H+  (periplasm)
   Genes: SFxv_4662

4. 3'-nucleotidase (CMP) (periplasm) (3NTD4pp), EC 3.1.3.6
   H2O + 3'-cmp → Phosphate + Cytidine  (periplasm)
   Genes: SFxv_4662

5. 2',3'-cyclic-nucleotide phosphodiesterase (AMP) (periplasm) (23PDE7pp), EC 3.1.4.16
   2',3'-Cyclic AMP + H2O → 3'-AMP + H+  (periplasm)
   Genes: SFxv_4662

6. 3'-nucleotidase (AMP) (periplasm) (3NTD7pp), EC 3.1.3.6
   3'-AMP + H2O → Phosphate + Adenosine  (periplasm)
   Genes: SFxv_4662

7. 2',3'-cyclic-nucleotide phosphodiesterase (GMP) (periplasm) (23PDE9pp), EC 3.1.4.16
   H2O + 2',3'-Cyclic GMP → 3'-GMP + H+  (periplasm)
   Genes: SFxv_4662

8. 3'-nucleotidase (GMP) (periplasm) (3NTD9pp), EC 3.1.3.6
   H2O + 3'-GMP → Phosphate + Guanosine  (periplasm)
   Genes: SFxv_4662

9. adenylate kinase (ADK1), EC 2.7.4.3
   AMP + ATP ⇌ 2 ADP  (cytosol)
   Genes: SFxv_0464

10. adentylate kinase (GTP) (ADK3), EC 2.7.4.10, 2.7.4.4
   GTP + AMP ⇌ ADP + GDP  (cytosol)
   Genes: SFxv_0464

11. adenylate cyclase (ADNCYC), EC 4.6.1.1
   ATP → cAMP + Diphosphate  (cytosol)
   Genes: SFxv_4226

12. 3',5'-cyclic-nucleotide phosphodiesterase (PDE1), EC 3.1.4.17, 3.1.4.53
   H2O + cAMP → H+ + AMP  (cytosol)
   Genes: SFxv_1946

13. ADPribose diphosphatase (ADPRDP), EC 3.6.1.13
   H2O + ADPribose → 2 H+ + alpha-D-Ribose 5-phosphate + AMP  (cytosol)
   Genes: SFxv_3726 or SFxv_3375

14. AMP nucleosidase (AMPN), EC 3.2.2.4
   H2O + AMP → alpha-D-Ribose 5-phosphate + Adenine  (cytosol)
   Genes: SFxv_2287

15. adenine deaminase (ADD), EC 3.5.4.2
   H2O + Adenine + H+ → Ammonium + Hypoxanthine  (cytosol)
   Genes: SFxv_4128

16. hypoxanthine phosphoribosyltransferase (Hypoxanthine) (HXPRT), EC 2.4.2.8
   5-Phospho-alpha-D-ribose 1-diphosphate + Hypoxanthine → IMP + Diphosphate  (cytosol)
   Genes: SFxv_0303 or SFxv_0128

17. 5'-nucleotidase (IMP) (NTD11), EC 3.1.3.5, 3.1.3.99
   H2O + IMP → Phosphate + Inosine  (cytosol)
   Genes: SFxv_3035

18. Inosine hydrolase (INSH), EC 3.2.2.1, 3.2.2.2, 3.2.2.8
   H2O + Inosine → D-Ribose + Hypoxanthine  (cytosol)
   Genes: SFxv_0028

19. purine-nucleoside phosphorylase (Inosine) (PUNP5), EC 2.4.2.1, 2.4.2.15
   Phosphate + Inosine ⇌ alpha-D-Ribose 1-phosphate + Hypoxanthine  (cytosol)
   Genes: SFxv_4809

20. purine-nucleoside phosphorylase (Deoxyinosine) (PUNP6), EC 2.4.2.1, 2.4.2.4
   Phosphate + Deoxyinosine ⇌ 2-Deoxy-D-ribose 1-phosphate + Hypoxanthine  (cytosol)
   Genes: SFxv_4809

21. deoxyuridine phosphorylase (DURIPP), EC 2.4.2.1, 2.4.2.2, 2.4.2.3
   Phosphate + Deoxyuridine ⇌ 2-Deoxy-D-ribose 1-phosphate + Uracil  (cytosol)
   Genes: SFxv_4807 or SFxv_4809

22. purine-nucleoside phosphorylase (Deoxyadenosine) (PUNP2), EC 2.4.2.1
   Deoxyadenosine + Phosphate ⇌ 2-Deoxy-D-ribose 1-phosphate + Adenine  (cytosol)
   Genes: SFxv_4809

23. purine-nucleoside phosphorylase (Deoxyguanosine) (PUNP4), EC 2.4.2.1, 2.4.2.4
   Phosphate + Deoxyguanosine ⇌ 2-Deoxy-D-ribose 1-phosphate + Guanine  (cytosol)
   Genes: SFxv_4809

24. thymidine phosphorylase (TMDPP), EC 2.4.2.2, 2.4.2.4
   Thymidine + Phosphate ⇌ Thymine + 2-Deoxy-D-ribose 1-phosphate  (cytosol)
   Genes: SFxv_4807

25. guanine phosphoribosyltransferase (GUAPRT), EC 2.4.2.22, 2.4.2.7, 2.4.2.8
   Guanine + 5-Phospho-alpha-D-ribose 1-diphosphate → GMP + Diphosphate  (cytosol)
   Genes: SFxv_0303 or SFxv_0128

26. guanylate kinase (GMP:ATP) (GK1), EC 2.7.4.8
   GMP + ATP ⇌ ADP + GDP  (cytosol)
   Genes: SFxv_4016

27. 5'-nucleotidase (GMP) (NTD9), EC 3.1.3.5
   H2O + GMP → Phosphate + Guanosine  (cytosol)
   Genes: SFxv_3035

28. guanosine kinase (GSNK), EC 2.7.1.73
   Guanosine + ATP → H+ + ADP + GMP  (cytosol)
   Genes: SFxv_0467

29. purine-nucleoside phosphorylase (Guanosine) (PUNP3), EC 2.4.2.1, 2.4.2.15
   Phosphate + Guanosine ⇌ Guanine + alpha-D-Ribose 1-phosphate  (cytosol)
   Genes: SFxv_4809

30. purine-nucleoside phosphorylase (Adenosine) (PUNP1), EC 2.4.2.1
   Phosphate + Adenosine ⇌ alpha-D-Ribose 1-phosphate + Adenine  (cytosol)
   Genes: SFxv_4809

31. adenine phosphoribosyltransferase (ADPT), EC 2.4.2.7, 2.4.2.8
   5-Phospho-alpha-D-ribose 1-diphosphate + Adenine → Diphosphate + AMP  (cytosol)
   Genes: SFxv_0459

32. pyrimidine-nucleoside phosphorylase (uracil) (PYNP2r), EC 2.4.2.2, 2.4.2.3
   Phosphate + Uridine ⇌ alpha-D-Ribose 1-phosphate + Uracil  (cytosol)
   Genes: SFxv_4261

33. purine nucleoside phosphorylase Xanthosine (PUNP7), EC 2.4.2.-, 2.4.2.1
   Phosphate + Xanthosine ⇌ Xanthine + alpha-D-Ribose 1-phosphate  (cytosol)
   Genes: xapA

34. xanthine phosphoribosyltransferase (XPPT), EC 2.4.2.22, 2.4.2.8
   Xanthine + 5-Phospho-alpha-D-ribose 1-diphosphate → Xanthosine 5'-phosphate + Diphosphate  (cytosol)
   Genes: SFxv_0303

35. 5'-nucleotidase (XMP) (NTD10), EC 3.1.3.5
   H2O + Xanthosine 5'-phosphate → Phosphate + Xanthosine  (cytosol)
   Genes: SFxv_3035

36. Xanthosine hydrolase (XTSNH), EC 3.2.2.1
   H2O + Xanthosine → Xanthine + D-Ribose  (cytosol)
   Genes: SFxv_0028

37. dihydrouracil dehydrogenase (NAD) (DURADx), EC 1.3.1.1
   5,6-dihydrouracil + Nicotinamide adenine dinucleotide ⇌ H+ + Nicotinamide adenine dinucleotide - reduced + Uracil  (cytosol)
   Genes: preA and SFxv_2463

38. pyrimidine oxygenase (PYROX)
   H+ + O2 + Nicotinamide adenine dinucleotide - reduced + Uracil → Ureidoacrylate peracid + Nicotinamide adenine dinucleotide  (cytosol)
   Genes: SFxv_1101 and SFxv_1096

39. peroxyureidoacrylate hydrolase (URACPAH), EC 3.5.1.110
   H2O + Ureidoacrylate peracid → Peroxyaminoacrylate + H+ + Carbamate  (cytosol)
   Genes: SFxv_1100

40. carbamate deaminase (CBMD), EC 3.5.1.110, 4.2.1.104
   2 H+ + Carbamate → CO2 + Ammonium  (cytosol)
   Genes: none (spontaneous)

41. peroxyaminoacrylate reductase (POAACR)
   Peroxyaminoacrylate + Nicotinamide adenine dinucleotide - reduced → H2O + Nicotinamide adenine dinucleotide + 3-Aminoacrylate  (cytosol)
   Genes: SFxv_1099

42. 3-aminoacrylate hydrolase (3AMACHYD), EC 3.5.1.-
   H2O + H+ + 3-Aminoacrylate → Malonate semialdehyde + Ammonium  (cytosol)
   Genes: SFxv_1098

43. malonic semialdehyde reductase (MSAR), EC 1.1.1.-, 1.1.1.298
   H+ + Malonate semialdehyde + Nicotinamide adenine dinucleotide phosphate - reduced → 3-Hydroxypropanoate + Nicotinamide adenine dinucleotide phosphate  (cytosol)
   Genes: SFxv_1097 or SFxv_1744

44. uracil phosphoribosyltransferase (UPPRT), EC 2.4.2.9
   5-Phospho-alpha-D-ribose 1-diphosphate + Uracil → UMP + Diphosphate  (cytosol)
   Genes: SFxv_2796

45. 5'-nucleotidase (UMP) (NTD2), EC 3.1.3.5
   H2O + UMP → Phosphate + Uridine  (cytosol)
   Genes: SFxv_3035 or SFxv_4798

46. uridine kinase (GTP:Uridine) (URIK2), EC 2.7.1.48
   Uridine + GTP → UMP + GDP + H+  (cytosol)
   Genes: SFxv_2367

47. UMP kinase (UMPK), EC 2.7.4.14, 2.7.4.22, 2.7.4.4
   UMP + ATP ⇌ UDP + ADP  (cytosol)
   Genes: SFxv_0981 or SFxv_0171

48. insosine kinase (INSK), EC 2.7.1.73
   Inosine + ATP → H+ + ADP + IMP  (cytosol)
   Genes: SFxv_0467

49. Ap4A synthetase (AP4AS), EC 2.7.7
   H+ + 2 ATP → Diphosphate + P1,P4-Bis(5'-adenosyl) tetraphosphate  (cytosol)
   Genes: SFxv_3154

50. Ap4A hydrolase (AP4AH), EC 3.6.1.41
   H2O + P1,P4-Bis(5'-adenosyl) tetraphosphate → 2 H+ + 2 ADP  (cytosol)
   Genes: SFxv_0048

51. Ap5A hydrolase (AP5AH), EC 3.6.1.61
   H2O + P1,P5-Bis(5'-adenosyl) pentaphosphate → 2 H+ + ADP + ATP  (cytosol)
   Genes: SFxv_0048

52. ATP amine hydrolysis (spontaneous) (ATPHs), EC 3.5.4.17, 3.5.4.18
   H2O + H+ + ATP → ITP + Ammonium  (cytosol)
   Genes: none (spontaneous)

53. adentylate kinase (ITP) (ADK4)
   ITP + AMP ⇌ IDP + ADP  (cytosol)
   Genes: SFxv_0464

54. nucleoside-triphosphatase (ITP) (NTP10), EC 3.6.1, 3.6.1.5
   H2O + ITP → Phosphate + IDP + H+  (cytosol)
   Genes: SFxv_4708 or SFxv_4820

55. Nucleoside triphosphate pyrophosphorylase (itp) (NTPP9), EC 3.6.1.-, 3.6.1.8, 3.6.1.9
   H2O + ITP → H+ + IMP + Diphosphate  (cytosol)
   Genes: SFxv_3225

56. CMP nucleosidase (CMPN), EC 3.2.2.10
   CMP + H2O → alpha-D-Ribose 5-phosphate + Cytosine  (cytosol)

57. cytidylate kinase (CMP) (CYTK1), EC 2.7.4.14, 2.7.4.25
   CMP + ATP ⇌ ADP + CDP  (cytosol)
   Genes: SFxv_0981

58. nucleoside-diphosphate kinase (ATP:CDP) (NDPK3), EC 2.7.4.6
   CDP + ATP ⇌ ADP + CTP  (cytosol)
   Genes: SFxv_2819 or SFxv_0464

59. nucleoside-triphosphatase (CTP) (NTP5), EC 3.6.1.15, 3.6.1.5
   H2O + CTP → Phosphate + H+ + CDP  (cytosol)
   Genes: SFxv_4708

60. ribonucleoside-diphosphate reductase (CDP) (RNDR3), EC 1.17.4.1
   CDP + Reduced thioredoxin → H2O + dCDP + Oxidized thioredoxin  (cytosol)
   Genes: ((SFxv_2557 and SFxv_2558) and SFxv_4200) or ((SFxv_2557 and SFxv_2558) and SFxv_2901)

61. cytidylate kinase (dCMP) (CYTK2), EC 2.7.4.13, 2.7.4.14, 2.7.4.25
   dCMP + ATP ⇌ dCDP + ADP  (cytosol)
   Genes: SFxv_0981

62. nucleoside-diphosphate kinase (ATP:dCDP) (NDPK7), EC 2.7.4.6
   dCDP + ATP ⇌ dCTP + ADP  (cytosol)
   Genes: SFxv_0464 or SFxv_2819

63. dCTP deaminase (DCTPD), EC 3.5.4.13
   H2O + H+ + dCTP → dUTP + Ammonium  (cytosol)
   Genes: SFxv_2366

64. dUTP diphosphatase (DUTPDP), EC 3.6.1.-, 3.6.1.23, 3.6.1.9
   H2O + dUTP → H+ + dUMP + Diphosphate  (cytosol)
   Genes: SFxv_4008 or SFxv_2572

65. 5'-nucleotidase (dUMP) (NTD1), EC 3.1.3.5, 3.1.3.89
   H2O + dUMP → Phosphate + Deoxyuridine  (cytosol)
   Genes: SFxv_2612 or SFxv_3035 or SFxv_4798

66. deoxyuridine kinase (ATP:Deoxyuridine) (DURIK1), EC 2.7.1.145, 2.7.1.21
   Deoxyuridine + ATP → H+ + ADP + dUMP  (cytosol)
   Genes: SFxv_1411

67. thymidylate synthase (TMDS), EC 2.1.1.45
   dUMP + 5,10-Methylenetetrahydrofolate → 7,8-Dihydrofolate + dTMP  (cytosol)
   Genes: SFxv_3111

68. dTMP kinase (DTMPK), EC 2.7.4.12, 2.7.4.13, 2.7.4.9
   dTMP + ATP ⇌ ADP + dTDP  (cytosol)
   Genes: SFxv_1254

69. nucleoside-diphosphate kinase (ATP:dTDP) (NDPK4), EC 2.7.4.6
   dTDP + ATP ⇌ dTTP + ADP  (cytosol)
   Genes: SFxv_0464 or SFxv_2819

70. Nucleoside triphosphate pyrophosphorylase (dttp) (NTPP7), EC 3.6.1.19, 3.6.1.9
   H2O + dTTP → H+ + Diphosphate + dTMP  (cytosol)
   Genes: SFxv_3067 or SFxv_2572

71. 5'-nucleotidase (dTMP) (NTD5), EC 3.1.3.35, 3.1.3.5, 3.1.3.89
   H2O + dTMP → Phosphate + Thymidine  (cytosol)
   Genes: SFxv_2612 or SFxv_3035 or SFxv_4798

72. thymidine kinase (ATP:thymidine) (TMDK1), EC 2.7.1.145, 2.7.1.21
   Thymidine + ATP → H+ + ADP + dTMP  (cytosol)
   Genes: SFxv_1411

73. uridylate kinase dUMP (URIDK2r), EC 2.7.4.13, 2.7.4.4, 2.7.4.9
   dUMP + ATP ⇌ dUDP + ADP  (cytosol)
   Genes: SFxv_0171

74. nucleoside-diphosphate kinase (ATP:dUDP) (NDPK6), EC 2.7.4.6
   dUDP + ATP ⇌ ADP + dUTP  (cytosol)
   Genes: SFxv_2819 or SFxv_0464

75. Nucleoside triphosphate pyrophosphorylase (dctp) (NTPP3), EC 3.6.1.12, 3.6.1.65, 3.6.1.9
   H2O + dCTP → dCMP + H+ + Diphosphate  (cytosol)
   Genes: SFxv_3067 or SFxv_2572 or SFxv_1654

76. 5'-nucleotidase (dCMP) (NTD3), EC 3.1.3.5, 3.1.3.89
   H2O + dCMP → Phosphate + Deoxycytidine  (cytosol)
   Genes: SFxv_3035 or SFxv_2612

77. deoxycytidine deaminase (DCYTD), EC 3.5.4.5
   H2O + H+ + Deoxycytidine → Deoxyuridine + Ammonium  (cytosol)
   Genes: SFxv_2461

78. ribonucleoside-diphosphate reductase (CDP) (glutaredoxin) (RNDR3b)
   CDP + glutaredoxin (reduced) → H2O + dCDP + glutaredoxin (oxidized)  (cytosol)
   Genes: (SFxv_0871 and (SFxv_2965 and SFxv_2966)) or (SFxv_3977 and (SFxv_2965 and SFxv_2966)) or (SFxv_1890 and (SFxv_2965 and SFxv_2966)) or (SFxv_1218 and (SFxv_2965 and SFxv_2966))

79. Nucleoside triphosphate pyrophosphorylase (ctp) (NTPP4), EC 3.6.1.65, 3.6.1.8, 3.6.1.9
   H2O + CTP → H+ + Diphosphate + CMP  (cytosol)
   Genes: SFxv_1654 or SFxv_3067

80. ribonucleoside-triphosphate reductase (CTP) (flavodoxin) (RNTR3c2)
   2 H+ + 2 Flavodoxin reduced + CTP → H2O + dCTP + 2 flavodoxin semi oxidized  (cytosol)
   Genes: (SFxv_0671 and SFxv_4363 and SFxv_4637 and SFxv_4638) or (SFxv_3160 and SFxv_4363 and SFxv_4637 and SFxv_4638) or (SFxv_0671 and SFxv_4637) or (SFxv_3160 and SFxv_4637)

81. Gp4G hydrolase (GP4GH)
   H2O + P1,P4-Bis(5'-guanosyl) tetraphosphate → 2 H+ + 2 GDP  (cytosol)
   Genes: SFxv_0048

82. GTP amine hydrolysis (spontaneous) (GTPHs)
   H2O + H+ + GTP → Ammonium + XTP  (cytosol)
   Genes: none (spontaneous)

83. nucleoside-triphosphatase (XTP) (NTP12), EC 3.6.1
   H2O + XTP → Phosphate + H+ + XDP  (cytosol)
   Genes: SFxv_4820

84. Nucleoside triphosphate pyrophosphorylase (xtp) (NTPP11), EC 3.6.1.-, 3.6.1.66
   H2O + XTP → H+ + Xanthosine 5'-phosphate + Diphosphate  (cytosol)
   Genes: SFxv_3225

85. guanylate cyclase (GUACYC), EC 4.6.1.1, 4.6.1.2
   GTP → 3',5'-Cyclic GMP + Diphosphate  (cytosol)

86. 3',5'-cyclic-nucleotide phosphodiesterase (PDE4), EC 3.1.4.17, 3.1.4.35
   3',5'-Cyclic GMP + H2O → H+ + GMP  (cytosol)
   Genes: SFxv_1946

87. nucleoside-diphosphate kinase (ATP:GDP) (NDPK1), EC 2.7.4.6
   GDP + ATP ⇌ GTP + ADP  (cytosol)
   Genes: SFxv_0464 or SFxv_2819

88. nucleoside-diphosphate kinase (ATP:UDP) (NDPK2), EC 2.7.4.6
   UDP + ATP ⇌ UTP + ADP  (cytosol)
   Genes: SFxv_0464 or SFxv_2819

89. Nucleoside triphosphate pyrophosphorylase (utp) (NTPP8), EC 3.6.1.8, 3.6.1.9
   UTP + H2O → H+ + UMP + Diphosphate  (cytosol)
   Genes: SFxv_3067

90. ribonucleoside-triphosphate reductase (UTP) (flavodoxin) (RNTR4c2)
   UTP + 2 H+ + 2 Flavodoxin reduced → H2O + dUTP + 2 flavodoxin semi oxidized  (cytosol)
   Genes: (SFxv_0671 and SFxv_4363 and SFxv_4637 and SFxv_4638) or (SFxv_3160 and SFxv_4363 and SFxv_4637 and SFxv_4638) or (SFxv_0671 and SFxv_4637) or (SFxv_3160 and SFxv_4637)

91. nicotinate-nucleotide adenylyltransferase (NNATr), EC 2.7.7.1, 2.7.7.18
   Nicotinate D-ribonucleotide + ATP + H+ ⇌ Diphosphate + Deamino-NAD+  (cytosol)
   Genes: SFxv_0709

92. 5'-nucleotidase (XMP) (NTD10pp), EC 3.1.3.5
   Xanthosine 5'-phosphate + H2O → Phosphate + Xanthosine  (periplasm)
   Genes: SFxv_0470 or SFxv_4525

93. 5'-nucleotidase (IMP) (NTD11pp), EC 3.1.3.5, 3.1.3.99
   IMP + H2O → Phosphate + Inosine  (periplasm)
   Genes: SFxv_0470 or SFxv_4525

94. 5'-nucleotidase (dIMP) (periplasm) (NTD12pp)
   H2O + dIMP → Deoxyinosine + Phosphate  (periplasm)
   Genes: SFxv_0470 or SFxv_4525

95. 5'-nucleotidase (dUMP) (NTD1pp), EC 3.1.3.5, 3.1.3.89
   H2O + dUMP → Phosphate + Deoxyuridine  (periplasm)
   Genes: SFxv_0470 or SFxv_4525

96. 5'-nucleotidase (UMP) (NTD2pp), EC 3.1.3.5
   H2O + UMP → Phosphate + Uridine  (periplasm)
   Genes: SFxv_0470 or SFxv_4525

97. 5'-nucleotidase (dCMP) (NTD3pp), EC 3.1.3.5, 3.1.3.89
   dCMP + H2O → Phosphate + Deoxycytidine  (periplasm)
   Genes: SFxv_0470 or SFxv_4525

98. 5'-nucleotidase (CMP) (NTD4), EC 3.1.3.5, 3.1.3.91
   H2O + CMP → Phosphate + Cytidine  (cytosol)
   Genes: SFxv_3035

99. cytidine deaminase (CYTD), EC 3.5.4.5
   H2O + H+ + Cytidine → Ammonium + Uridine  (cytosol)
   Genes: SFxv_2461

100. cytidine kinase (GTP) (CYTDK2), EC 2.7.1.213, 2.7.1.48
   GTP + Cytidine → H+ + GDP + CMP  (cytosol)
   Genes: SFxv_2367

101. 5'-nucleotidase (CMP) (NTD4pp), EC 3.1.3.5, 3.1.3.91
   H2O + CMP → Phosphate + Cytidine  (periplasm)
   Genes: SFxv_0470 or SFxv_4525

102. 5'-nucleotidase (dTMP) (NTD5pp), EC 3.1.3.35, 3.1.3.5, 3.1.3.89
   dTMP + H2O → Thymidine + Phosphate  (periplasm)
   Genes: SFxv_0470 or SFxv_4525

103. 5'-nucleotidase (dAMP) (NTD6pp), EC 3.1.3.5, 3.1.3.89
   H2O + dAMP → Phosphate + Deoxyadenosine  (periplasm)
   Genes: SFxv_0470 or SFxv_4525

104. 5'-nucleotidase (AMP) (NTD7), EC 3.1.3.5
   H2O + AMP → Phosphate + Adenosine  (cytosol)
   Genes: SFxv_3035

105. Adenosine deaminase (ADA), EC 3.5.4.4
   H2O + H+ + Adenosine → Ammonium + Inosine  (cytosol)
   Genes: SFxv_1849

106. adenosine kinase (ADNK1), EC 2.7.1.20, 2.7.1.74
   Adenosine + ATP → H+ + ADP + AMP  (cytosol)
   Genes: SFxv_0464

107. 5'-nucleotidase (AMP) (NTD7pp), EC 3.1.3.5
   H2O + AMP → Phosphate + Adenosine  (periplasm)
   Genes: SFxv_0470 or SFxv_4525

108. 5'-nucleotidase (dGMP) (NTD8pp), EC 3.1.3.5, 3.1.3.89
   H2O + dGMP → Deoxyguanosine + Phosphate  (periplasm)
   Genes: SFxv_0470 or SFxv_4525

109. 5'-nucleotidase (GMP) (NTD9pp), EC 3.1.3.5
   GMP + H2O → Guanosine + Phosphate  (periplasm)
   Genes: SFxv_0470 or SFxv_4525

110. nucleoside-triphosphatase (ATP) (NTP1), EC 3.6.1.15, 3.6.1.3, 3.6.1.5
   H2O + ATP → Phosphate + H+ + ADP  (cytosol)
   Genes: SFxv_4708

111. nucleoside-triphosphatase (GTP) (NTP3), EC 3.6.1.15, 3.6.1.5, 3.6.5.1
   H2O + GTP → Phosphate + H+ + GDP  (cytosol)
   Genes: SFxv_4708

112. nucleoside-triphosphatase (GTP) (periplasm) (NTP3pp), EC 3.6.1.15, 3.6.1.5, 3.6.5.1
   H2O + GTP → Phosphate + GDP + H+  (periplasm)
   Genes: SFxv_1064

113. Nucleoside triphosphate pyrophosphorylase (gtp) (NTPP2), EC 3.6.1.-, 3.6.1.8, 3.6.1.9
   H2O + GTP → H+ + GMP + Diphosphate  (cytosol)
   Genes: SFxv_0101 or SFxv_3067

114. Nucleoside triphosphate pyrophosphorylase (atp) (NTPP6), EC 3.6.1.8, 3.6.1.9
   H2O + ATP → H+ + Diphosphate + AMP  (cytosol)
   Genes: SFxv_3067

115. Nucleoside triphosphate tripolyhydrolase (NTPTP2)
   H2O + GTP → Guanosine + Inorganic triphosphate  (cytosol)
   Genes: SFxv_0160

116. ribonucleoside-diphosphate reductase (ADP) (RNDR1), EC 1.17.4.1
   ADP + Reduced thioredoxin → H2O + dADP + Oxidized thioredoxin  (cytosol)
   Genes: ((SFxv_2557 and SFxv_2558) and SFxv_2901) or ((SFxv_2557 and SFxv_2558) and SFxv_4200)

117. deoxyadenylate kinase (DADK), EC 2.7.4.11, 2.7.4.13, 2.7.4.3
   dAMP + ATP ⇌ ADP + dADP  (cytosol)
   Genes: SFxv_0464

118. nucleoside-diphosphate kinase (ATP:dADP) (NDPK8), EC 2.7.4.6
   dADP + ATP ⇌ ADP + dATP  (cytosol)
   Genes: SFxv_0464 or SFxv_2819

119. dATP amine hydrolysis (spontaneous) (DATPHs)
   H2O + H+ + dATP → dITP + Ammonium  (cytosol)
   Genes: none (spontaneous)

120. nucleoside-triphosphatase (dITP) (NTP11)
   H2O + dITP → Phosphate + H+ + dIDP  (cytosol)
   Genes: SFxv_4820

121. Nucleoside triphosphate pyrophosphorylase (ditp) (NTPP10), EC 3.6.1.-, 3.6.1.66
   H2O + dITP → H+ + Diphosphate + dIMP  (cytosol)
   Genes: SFxv_3225

122. 5'-nucleotidase (dIMP) (NTD12)
   H2O + dIMP → Phosphate + Deoxyinosine  (cytosol)
   Genes: SFxv_2612 or SFxv_3035

123. Nucleoside triphosphate pyrophosphorylase (datp) (NTPP5), EC 3.6.1.19, 3.6.1.9
   H2O + dATP → H+ + dAMP + Diphosphate  (cytosol)
   Genes: SFxv_3067 or SFxv_2099

124. 5'-nucleotidase (dAMP) (NTD6), EC 3.1.3.5, 3.1.3.89
   H2O + dAMP → Deoxyadenosine + Phosphate  (cytosol)
   Genes: SFxv_2612 or SFxv_3035

125. Deoxyadenosine deaminase (DADA), EC 3.5.4.4
   Deoxyadenosine + H2O + H+ → Deoxyinosine + Ammonium  (cytosol)
   Genes: SFxv_1849

126. ribonucleoside-diphosphate reductase (ADP) (glutaredoxin) (RNDR1b)
   ADP + glutaredoxin (reduced) → H2O + glutaredoxin (oxidized) + dADP  (cytosol)
   Genes: (SFxv_1218 and (SFxv_2965 and SFxv_2966)) or (SFxv_3977 and (SFxv_2965 and SFxv_2966)) or (SFxv_1890 and (SFxv_2965 and SFxv_2966)) or (SFxv_0871 and (SFxv_2965 and SFxv_2966))

127. ribonucleoside-diphosphate reductase (GDP) (RNDR2), EC 1.17.4.1
   GDP + Reduced thioredoxin → H2O + dGDP + Oxidized thioredoxin  (cytosol)
   Genes: ((SFxv_2557 and SFxv_2558) and SFxv_4200) or ((SFxv_2557 and SFxv_2558) and SFxv_2901)

128. deoxyguanylate kinase (dGMP:ATP) (DGK1), EC 2.7.4.12, 2.7.4.13, 2.7.4.8
   ATP + dGMP ⇌ dGDP + ADP  (cytosol)
   Genes: SFxv_4016

129. nucleoside-diphosphate kinase (ATP:dGDP) (NDPK5), EC 2.7.4.6
   dGDP + ATP ⇌ ADP + dGTP  (cytosol)
   Genes: SFxv_0464 or SFxv_2819

130. Nucleoside triphosphate pyrophosphorylase (dgtp) (NTPP1), EC 3.6.1.-, 3.6.1.19, 3.6.1.9
   H2O + dGTP → H+ + dGMP + Diphosphate  (cytosol)
   Genes: SFxv_0101 or SFxv_3067

131. 5'-nucleotidase (dGMP) (NTD8), EC 3.1.3.5, 3.1.3.89
   H2O + dGMP → Deoxyguanosine + Phosphate  (cytosol)
   Genes: SFxv_2612 or SFxv_3035

132. Nucleoside triphosphate tripolyhydrolase (NTPTP1), EC 3.1.5.1
   H2O + dGTP → Deoxyguanosine + Inorganic triphosphate  (cytosol)
   Genes: SFxv_0160

133. ribonucleoside-diphosphate reductase (GDP) (glutaredoxin) (RNDR2b)
   GDP + glutaredoxin (reduced) → H2O + glutaredoxin (oxidized) + dGDP  (cytosol)
   Genes: (SFxv_0871 and (SFxv_2965 and SFxv_2966)) or (SFxv_3977 and (SFxv_2965 and SFxv_2966)) or (SFxv_1218 and (SFxv_2965 and SFxv_2966)) or (SFxv_1890 and (SFxv_2965 and SFxv_2966))

134. ribonucleoside-diphosphate reductase (UDP) (RNDR4), EC 1.17.4.1
   UDP + Reduced thioredoxin → H2O + dUDP + Oxidized thioredoxin  (cytosol)
   Genes: ((SFxv_2557 and SFxv_2558) and SFxv_4200) or ((SFxv_2557 and SFxv_2558) and SFxv_2901)

135. ribonucleoside-diphosphate reductase (UDP) (glutaredoxin) (RNDR4b)
   UDP + glutaredoxin (reduced) → H2O + glutaredoxin (oxidized) + dUDP  (cytosol)
   Genes: (SFxv_0871 and (SFxv_2965 and SFxv_2966)) or (SFxv_1218 and (SFxv_2965 and SFxv_2966)) or (SFxv_3977 and (SFxv_2965 and SFxv_2966)) or (SFxv_1890 and (SFxv_2965 and SFxv_2966))

136. ribonucleoside-triphosphate reductase (ATP) (flavodoxin) (RNTR1c2)
   2 H+ + 2 Flavodoxin reduced + ATP → H2O + dATP + 2 flavodoxin semi oxidized  (cytosol)
   Genes: (SFxv_0671 and SFxv_4363 and SFxv_4637 and SFxv_4638) or (SFxv_3160 and SFxv_4363 and SFxv_4637 and SFxv_4638) or (SFxv_0671 and SFxv_4637) or (SFxv_3160 and SFxv_4637)

137. ribonucleoside-triphosphate reductase (GTP) (flavodoxin) (RNTR2c2)
   2 H+ + GTP + 2 Flavodoxin reduced → H2O + dGTP + 2 flavodoxin semi oxidized  (cytosol)
   Genes: (SFxv_0671 and SFxv_4363 and SFxv_4637 and SFxv_4638) or (SFxv_3160 and SFxv_4363 and SFxv_4637 and SFxv_4638) or (SFxv_0671 and SFxv_4637) or (SFxv_3160 and SFxv_4637)